Path2Models BMID000000140446: Cyanoamino acid metabolism
Organism: Anaeromyxobacter sp. (strain Fw109-5)
10 reactions and 11 genes.
The model assigns no subsystems; reactions are grouped by the KEGG pathway of their KEGG reaction, so a group may be only a fragment of its pathway. Arrows are two-way because the pipeline did not curate directions.

- (6R)-5,10-methylenetetrahydrofolate + H2O + glycine <-> L-serine + (6S)-5,6,7,8-tetrahydrofolate in the intracellular. 5,10-Methylenetetrahydrofolate:glycine hydroxymethyltransferase (EC 2.1.2.1), encoded by Anae109_2733 or Anae109_2522 or MetaCyc_GHMT_2765_MONOMER.
- H2O + gamma-Glutamyl-beta-cyanoalanine <-> H(+) + 3-cyano-L-alaninate + L-glutamate in the intracellular. (5-Glutamyl)-peptide:amino-acid 5-glutamyltransferase (EC 2.3.2.2), encoded by Anae109_0464.
- H2O + gamma-glutamyl-beta-aminopropiononitrile <-> β-aminopropionitrile + L-glutamate in the intracellular. gamma-Glutamyl-beta-aminopropiononitrile amidohydrolase (EC 2.3.2.2), encoded by Anae109_0464.
- H2O + linamarin <-> beta-D-glucose + 2-hydroxy-2-methylpropanenitrile in the intracellular. RXN-5341.c (EC 3.2.1.21), encoded by Anae109_3267 or MetaCyc_GHMT_3300_MONOMER.
- beta-D-glucose + (2R)-2-hydroxy-2-methylbutanenitrile <-> lotaustralin + H2O in the intracellular. RXN-9674.c (EC 3.2.1.21), encoded by Anae109_3267 or MetaCyc_GHMT_3300_MONOMER.
- H2O + dhurrin <-> beta-D-glucose + (S)-4-hydroxymandelonitrile in the intracellular. RXN-9588.c (EC 3.2.1.-, 3.2.1.21), encoded by Anae109_3267.
- H2O + (R)-amygdalin <-> (R)-prunasin + D-glucopyranose in the intracellular. amygdalin beta-glucosidase (EC 3.2.1.117, 3.2.1.21), encoded by Anae109_3267.
- H2O + (R)-prunasin <-> mandelonitrile + D-glucopyranose in the intracellular. (R)-Prunasin beta-D-glucohydrolase (EC 3.2.1.118, 3.2.1.21), encoded by Anae109_3267.
- NH4(+) + L-aspartate(1-) <-> L-asparagine zwitterion + H2O in the intracellular. L-Asparagine amidohydrolase (EC 3.5.1.1, 3.5.1.38, 3.5.5.4), encoded by Anae109_3508 or Anae109_1247 or MetaCyc_GHMT_3554_MONOMER or MetaCyc_GHMT_1513_MONOMER.
- H(+) + diphosphate(3-) + AMP + L-asparagine zwitterion <-> NH4(+) + ATP + L-aspartate(1-) in the intracellular. L-aspartate:ammonia ligase (AMP-forming) (EC 6.3.1.1, 6.3.5.4), encoded by Anae109_1247 or Anae109_3508 or MetaCyc_GHMT_1254_MONOMER.